"Polyamine biosynthesis" in an organism or community that the file does not name
Subsystem of iPfu, Genome-scale metabolic model of Pyrococcus furiosus Strain DSM 3638 (zhanglab/GEM-iPfu), a genome-scale metabolic model of an organism or community that the file does not name. It holds 10 reactions and 5 genes.

- L-Arginine (Arg-L) => CO2 + Agmatine in the cytosol. Pyruvoyl-dependent arginine decarboxylase (ArgDC) (EC 4.1.1.19), encoded by PF1623. PMID 18702616.
- H2O + Agmatine => Urea + Putrescine in the cytosol. Agmatine amidinohydrolase (Agmatinase) (EC 3.5.3.11), encoded by PF1957.
- Putrescine + S-Adenosylmethioninamine => Proton (H+) + 5-Methylthioadenosine + Spermidine in the cytosol. S-adenosylmethioninamine:putrescine 3-aminopropyltransferase, Spermidine synthase (Spsyn) (EC 2.5.1.16), encoded by PF0127. PMID 11297011.
- S-Adenosyl-L-methionine (SAM) + Proton (H+) => CO2 + S-Adenosylmethioninamine in the cytosol. Pyruvoyl-dependent S-adenosylmethionine decarboxylase proenzyme (AMDC) (EC 4.1.1.50), encoded by PF1930. PMID 11297011.
- Spermidine + S-Adenosylmethioninamine => Proton (H+) + 5-Methylthioadenosine + Spermine in the cytosol. S-adenosylmethioninamine:spermidine 3-aminopropyltransferase, Spermidine synthase (Spsyn) (EC 2.5.1.22), encoded by PF0127. PMID 24610711.
- Agmatine + S-Adenosylmethioninamine => Proton (H+) + 5-Methylthioadenosine + N1-(3-Aminopropyl)agmatine in the cytosol. S-adenosyl 3-(methylthio)propylamine:agmatine 3-aminopropyl transferase (ACAPT) (EC 2.5.1.104), encoded by PF0127. PMID 17545282, 24610711. "This enzyme also named as agmatine aminopropyl transferase (ACAPT), when it first characterized in Pyrococcus furiosus (pmid:17545282); The substrates for this enzyme were then expanded in Thermococcus kodakarensis (pmid:24610711)."
- H2O + N1-(3-Aminopropyl)agmatine => Urea + Spermidine in the cytosol. N1-aminopropylagmatine amidinohydrolase, Agmatinase (EC 3.5.3.24), encoded by PF1957. PMID 24610711.
- Spermidine + S-Adenosylmethioninamine => Proton (H+) + 5-Methylthioadenosine + N4-Aminopropylspermidine in the cytosol. S-adenosyl 3-(methylthio)propylamine:spermidine 3-aminopropyltransferase (N4-aminopropylspermidine synthesizing) (EC 2.5.1.128), encoded by PF1111. PMID 24610711.
- S-Adenosylmethioninamine + N4-Aminopropylspermidine => 5-Methylthioadenosine + N4-Bis(aminopropyl)spermidine in the cytosol. S-adenosyl 3-(methylthio)propylamine:N4-aminopropylspermidine 3-aminopropyltransferase [N4-bis(aminopropyl)spermidine synthesizing] (EC 2.5.1.128), encoded by PF1111. PMID 24610711.
- Spermidine <=> Polyamine in the cytosol. polyamine biosynthesis, no gene assigned. PMID 11297011.

Genes: PF1930, PF1623, PF1957, PF0127, PF1111